Lactobacillus iners LEAF 2052A-d (Tjmoutinho/Lactobacillus): Galactose metabolism
Organism: Lactobacillus iners
9 reactions and 10 genes.
The model file names no subsystems; reactions are grouped by the subsystem or pathway that their identifiers have in BiGG, VMH, KEGG or MetaCyc, so a group may be only a fragment of its pathway.

1. UDPglucose 4-epimerase (rxn00214_c), EC 5.1.3.2
   UDP-glucose ⇌ UDP-galactose  (cytosol)
   Genes: 879302_._3_._peg_._463

2. sucrose glucohydrolase (rxn00575_c), EC 3.2.1.10, 3.2.1.20, 3.2.1.48
   H2O + Sucrose → D-Glucose + D-Fructose  (cytosol)
   Genes: 879302_._3_._peg_._251

3. D-Galactose 6-phosphate ketol-isomerase (rxn02318_c), EC 5.3.1.26
   6-Phospho-D-galactose ⇌ D-Tagatose 6-phosphate  (cytosol)
   Genes: 879302_._3_._peg_._386 or 879302_._3_._peg_._385

4. UTP:D-Tagatose 6-phosphate 1-phosphotransferase (rxn02316_c), EC 2.7.1.11
   UTP + D-Tagatose 6-phosphate ⇌ UDP + H+ + D-Tagatose 1,6-biphosphate  (cytosol)
   Genes: 879302_._3_._peg_._332 or 879302_._3_._peg_._333

5. CTP:D-Tagatose 6-phosphate 1-phosphotransferase (rxn02315_c), EC 2.7.1.11
   CTP + D-Tagatose 6-phosphate ⇌ H+ + CDP + D-Tagatose 1,6-biphosphate  (cytosol)
   Genes: 879302_._3_._peg_._332 or 879302_._3_._peg_._333

6. ATP:D-tagatose-6-phosphate 1-phosphotransferase (rxn02314_c), EC 2.7.1.11, 2.7.1.144, 2.7.1.56
   ATP + D-Tagatose 6-phosphate ⇌ ADP + H+ + D-Tagatose 1,6-biphosphate  (cytosol)
   Genes: 879302_._3_._peg_._1020 or 879302_._3_._peg_._727 or (879302_._3_._peg_._332 or 879302_._3_._peg_._333)

7. ITP:D-Tagatose 6-phosphate 1-phosphotransferase (rxn02317_c), EC 2.7.1.11
   ITP + D-Tagatose 6-phosphate ⇌ H+ + IDP + D-Tagatose 1,6-biphosphate  (cytosol)
   Genes: 879302_._3_._peg_._332 or 879302_._3_._peg_._333

8. D-tagatose 1,6-bisphosphate D-glyceraldehyde-3-phosphate-lyase (glycerone-phosphate-forming) (rxn00787_c), EC 4.1.2.40
   D-Tagatose 1,6-biphosphate ⇌ Glycerone-phosphate + Glyceraldehyde3-phosphate  (cytosol)
   Genes: 879302_._3_._peg_._388

9. 2-dehydro-3-deoxy-D-galactonate-6-phosphate D-glyceraldehyde-3-phosphate-lyase (pyruvate-forming) (rxn00783_c), EC 4.1.2.21, 4.1.2.55
   2-Dehydro-3-deoxy-D-galactonate 6-phosphate ⇌ Pyruvate + Glyceraldehyde3-phosphate  (cytosol)
   Genes: 879302_._3_._peg_._1192